Arginine and proline metabolism in Methylobacterium populi BJ001
Subsystem of EMBL GEMs Methylobacterium populi BJ001, a genome-scale metabolic model of Methylobacterium populi BJ001. It holds 33 reactions and 28 genes.
The model file names no subsystems; reactions are grouped by the subsystem or pathway that their identifiers have in BiGG, VMH, KEGG or MetaCyc, so a group may be only a fragment of its pathway.

1. Acetylornithine deacetylase, EC 3.5.1.16
   N2-Acetyl-L-ornithine + H2O -> Acetate + Ornithine  (cytosol)
   Genes: argE

2. Ornithine carbamoyltransferase, EC 2.1.3.3
   Carbamoyl phosphate + Ornithine <-> L-Citrulline + H+ + Phosphate  (cytosol)
   Genes: argF

3. Argininosuccinate synthase, EC 6.3.4.5
   L-Aspartate + ATP + L-Citrulline -> AMP + N(omega)-(L-Arginino)succinate + H+ + Diphosphate  (cytosol)
   Genes: MPOP_RS11240

4. Argininosuccinate lyase, EC 4.3.2.1
   N(omega)-(L-Arginino)succinate <-> L-Arginine + Fumarate  (cytosol)
   Genes: argH

5. Ornithine cyclodeaminase, EC 4.3.1.12
   Ornithine -> Ammonium + L-Proline  (cytosol)
   Genes: MPOP_RS14580

6. Proline dehydrogenase, EC 1.5.99.8
   FAD + L-Proline -> 1-Pyrroline-5-carboxylate + FADH2 + H+  (cytosol)
   Genes: putA

7. 1-pyrroline-5-carboxylate dehydrogenase, EC 1.5.1.12
   1-Pyrroline-5-carboxylate + 2 H2O + NAD+ -> L-Glutamate + H+ + NADH  (cytosol)
   Genes: putA

8. N-acetylglutamate synthase, EC 2.3.1.1
   Acetyl-CoA + L-Glutamate -> N-Acetyl-L-glutamate + CoA + H+  (cytosol)
   Genes: argJ

9. Acetylglutamate kinase, EC 2.7.2.8
   N-Acetyl-L-glutamate + ATP -> N-Acetyl-L-glutamyl 5-phosphate + ADP  (cytosol)
   Genes: argB

10. N-acetyl-g-glutamyl-phosphate reductase, EC 1.2.1.38
   N-Acetyl-L-glutamate 5-semialdehyde + NADP+ + Phosphate <-> N-Acetyl-L-glutamyl 5-phosphate + H+ + NADPH  (cytosol)
   Genes: argC

11. Acetylornithine transaminase, EC 2.6.1.11
   N2-Acetyl-L-ornithine + 2-Oxoglutarate <-> N-Acetyl-L-glutamate 5-semialdehyde + L-Glutamate  (cytosol)
   Genes: MPOP_RS22515

12. N-acetylornithine deacetylase
   N-Acetyl-L-glutamate 5-semialdehyde + H2O -> Acetate + L-Glutamate 5-semialdehyde  (cytosol)
   Genes: argE

13. L-glutamate 5-semialdehyde dehydratase (spontaneous)
   L-Glutamate 5-semialdehyde -> 1-Pyrroline-5-carboxylate + H+ + H2O  (cytosol)
   Genes: none (spontaneous)

14. Pyrroline-5-carboxylate reductase, EC 1.5.1.2
   1-Pyrroline-5-carboxylate + 2 H+ + NADPH -> NADP+ + L-Proline  (cytosol)
   Genes: proC

15. Glutamate 5-kinase, EC 2.7.2.11
   ATP + L-Glutamate -> ADP + L-Glutamate 5-phosphate  (cytosol)
   Genes: proB

16. Glutamate-5-semialdehyde dehydrogenase, EC 1.2.1.41
   L-Glutamate 5-phosphate + H+ + NADPH -> L-Glutamate 5-semialdehyde + NADP+ + Phosphate  (cytosol)
   Genes: MPOP_RS14890

17. Glutamate 5 semialdehyde dehydrogenase, EC 1.2.1.41
   L-Glutamate 5-phosphate + H+ + NADH -> L-Glutamate 5-semialdehyde + NAD+ + Phosphate  (cytosol)
   Genes: MPOP_RS14890

18. 2-keto-4-methylthiobutyrate transamination, EC 2.6.1.5, 2.6.1.57
   L-Glutamate + 2-keto-4-methylthiobutyrate -> 2-Oxoglutarate + L-Methionine  (cytosol)
   Genes: MPOP_RS18920

19. 4-aminobutyrate transaminase, EC 2.6.1.19
   4-Aminobutanoate + 2-Oxoglutarate -> L-Glutamate + Succinic semialdehyde  (cytosol)
   Genes: MPOP_RS22515

20. Succinate-semialdehyde dehydrogenase (NAD), EC 1.2.1.24
   H2O + NAD+ + Succinic semialdehyde -> 2 H+ + NADH + Succinate  (cytosol)
   Genes: WP_012453177.1 or MPOP_RS23325

21. Succinate-semialdehyde dehydrogenase (NADP), EC 1.2.1.79
   H2O + NADP+ + Succinic semialdehyde -> 2 H+ + NADPH + Succinate  (cytosol)
   Genes: WP_012453177.1 or MPOP_RS23325

22. Ornithine transaminase, EC 2.6.1.13
   2-Oxoglutarate + Ornithine -> L-Glutamate + L-Glutamate 5-semialdehyde  (cytosol)
   Genes: MPOP_RS22515

23. Putrescine Transaminase, EC 2.6.1.82
   2-Oxoglutarate + Putrescine -> 4-Aminobutanal + L-Glutamate  (cytosol)

24. Aminobutyraldehyde dehydrogenase, EC 1.2.1.3
   4-Aminobutanal + H2O + NAD+ -> 4-Aminobutanoate + 2 H+ + NADH  (cytosol)
   Genes: MPOP_RS06255

25. Ornithine Decarboxylase, EC 4.1.1.17
   H+ + Ornithine -> CO2 + Putrescine  (cytosol)
   Genes: MPOP_RS04670 or MPOP_RS10020

26. Spermidine synthase, EC 2.5.1.16
   S-Adenosylmethioninamine + Putrescine -> 5-Methylthioadenosine + H+ + Spermidine  (cytosol)
   Genes: MPOP_RS09190

27. 5  methylthioadenosine phosphorylase, EC 2.4.2.28
   5-Methylthioadenosine + Phosphate -> Adenine + 5-Methylthio-5-deoxy-D-ribose 1-phosphate  (cytosol)
   Genes: MPOP_RS12350

28. 5-methylthioribose-1-phosphate isomerase, EC 5.3.1.23
   5-Methylthio-5-deoxy-D-ribose 1-phosphate <-> 5-Methylthio-5-deoxy-D-ribulose 1-phosphate  (cytosol)
   Genes: mtnA

29. 5-Methylthio-5-deoxy-D-ribulose 1-phosphate dehydratase, EC 4.2.1.109
   5-Methylthio-5-deoxy-D-ribulose 1-phosphate -> H2O + 2,3-diketo-5-methylthio-1-phosphopentane  (cytosol)

30. 2 3 diketo 5 methylthio 1 phosphopentane degradation reaction
   3 H2O + 2,3-diketo-5-methylthio-1-phosphopentane -> Formate + 6 H+ + Phosphate + 2-keto-4-methylthiobutyrate  (cytosol)

31. Adenosylmethionine decarboxylase, EC 4.1.1.50
   S-Adenosyl-L-methionine + H+ -> S-Adenosylmethioninamine + CO2  (cytosol)

32. Aminopeptidase (pro-gly)
   H2O + L-Prolinylglycine -> Glycine + L-Proline  (cytosol)
   Genes: pepN or MPOP_RS15710 or MPOP_RS19520

33. Carbamoyl-phosphate synthase (glutamine-hydrolysing), EC 6.3.5.5
   2 ATP + L-Glutamine + H2O + Bicarbonate -> 2 ADP + Carbamoyl phosphate + L-Glutamate + 2 H+ + Phosphate  (cytosol)
   Genes: carA or (carA and MPOP_RS03410) or (carA and carB)

Genes: MPOP_RS22515, MPOP_RS06255, argB, argJ, argE, argC, pepN, MPOP_RS15710, MPOP_RS19520, argH, MPOP_RS11240, carA, MPOP_RS03410, carB, MPOP_RS14890, proB, MPOP_RS12350, mtnA, argF, MPOP_RS14580, MPOP_RS04670, MPOP_RS10020, putA, proC, MPOP_RS09190, WP_012453177.1, MPOP_RS23325, MPOP_RS18920